AGORA2 Escherichia coli 88 1042: Citric acid cycle
Organism: Escherichia coli 88 1042
24 reactions and 36 genes.

1. aconitase (half-reaction A, Citrate hydro-lyase) (ACONTa), EC 4.2.1.3
   Citrate ⇌ cis-Aconitate + H2O  (cytosol)
   Genes: EC881042_RS23490 or (EC881042_RS15675 and EC881042_RS15675)

2. aconitase (half-reaction B, Isocitrate hydro-lyase) (ACONTb), EC 4.2.1.3
   cis-Aconitate + H2O ⇌ Isocitrate  (cytosol)
   Genes: EC881042_RS23490 or (EC881042_RS15675 and EC881042_RS15675)

3. isocitrate dehydrogenase NAD irreversible (ICDHxi)
   Isocitrate + NAD+ → 2-Oxoglutarate + CO2 + NADH  (cytosol)

4. 2-oxoglutarate dehydrogenase (r0163c), EC 1.2.4.2
   2-Oxoglutarate + H+ + Thiamine diphosphate → 3-Carboxy-1-hydroxypropyl-ThPP + CO2  (cytosol)
   Genes: 1005398.3.254_13.peg or 1005398.3.917_11.peg or 1005398.3.918_12.peg

5. 3-Carboxy-1-hydroxypropyl-ThPP:lipoamide (3CARLPDH), EC 1.2.4.2
   3-Carboxy-1-hydroxypropyl-ThPP + lipoamide ⇌ S-Succinyldihydrolipoamide + Thiamine diphosphate  (cytosol)
   Genes: 1005398.3.254_13.peg or 1005398.3.917_11.peg or 1005398.3.918_12.peg

6. Isocitrate Dehydrogenase (NADP) (ICDHy), EC 1.1.1.42
   Isocitrate + NADP+ → 2-Oxoglutarate + CO2 + NADPH  (cytosol)
   Genes: 1005398.3.1646_7.peg

7. Isocitrate lyase (ICL), EC 4.1.3.1
   Isocitrate → glyoxylate + Succinate  (cytosol)
   Genes: 1005398.3.4929_41.peg

8. succinate dehydrogenase (SUCD1i)
   FAD + Succinate → FADH2 + Fumarate  (cytosol)

9. fumarate reductase (FRD2), EC 1.3.99.1
   Fumarate + Menaquinol 8 → Menaquinone 8 + Succinate  (cytosol)
   Genes: 1005398.3.5090_26.peg or 1005398.3.5091_24.peg

10. succinate dehydrogenase (irreversible) (menaquinone8) (SUCDimq)
   Menaquinone 8 + Succinate → Fumarate + Menaquinol 8  (cytosol)
   Genes: 1005398.3.912_29.peg or 1005398.3.913_33.peg

11. fumarate reductase (FRD3), EC 1.3.99.1
   2-Demethylmenaquinol 8 + Fumarate → 2-Demethylmenaquinone 8 + Succinate  (cytosol)
   Genes: 1005398.3.5090_26.peg or 1005398.3.5091_24.peg

12. succinate dehydrogenase (irreversible) (SUCDi), EC 1.3.5.2
   Ubiquinone-8 + Succinate → Fumarate + Ubiquinol-8  (cytosol)
   Genes: 1005398.3.912_29.peg or 1005398.3.913_33.peg

13. fumarate reductase (FRD7), EC 1.3.99.1
   Fumarate + Ubiquinol-8 → Ubiquinone-8 + Succinate  (cytosol)

14. succinyl-CoA synthetase (ADP-forming) (SUCOAS), EC 6.2.1.5
   ATP + CoA + Succinate ⇌ ADP + phosphate + Succinyl-CoA  (cytosol)
   Genes: 1005398.3.919_21.peg or 1005398.3.920_20.peg

15. succinyl-CoA:enzyme N6-(dihydrolipoyl)lysine S-succinyltransferase, irreversible (r0556ci)
   dihydrolipoamide + Succinyl-CoA → S-Succinyldihydrolipoamide + CoA  (cytosol)
   Genes: 1005398.3.254_13.peg or 1005398.3.917_11.peg or 1005398.3.918_12.peg

16. Fumarase (FUM), EC 4.2.1.2
   Fumarate + H2O ⇌ L-malate  (cytosol)
   Genes: 1005398.3.2223_36.peg or 1005398.3.2224_34.peg or 1005398.3.5058_35.peg or 1005398.3.5076_36.peg or 1005398.3.924_37.peg

17. (S)-Malate:FAD oxidoreductase, irreversible (MALFADOi)
   FAD + L-malate → FADH2 + Oxaloacetate  (cytosol)
   Genes: EC881042_RS10560 or WP_000758066.1

18. Malate Dehydrogenase (MDH), EC 1.1.1.299, 1.1.1.37
   L-malate + NAD+ ⇌ H+ + NADH + Oxaloacetate  (cytosol)
   Genes: 1005398.3.4058_38.peg

19. ITP oxaloacetate carboxy lyase adding ITP phosphoenolpyruvate forming, irreversible (OAACLi)
   ITP(3-) + Oxaloacetate → CO2 + IDP(3-) + Phosphoenolpyruvate  (cytosol)
   Genes: EC881042_RS03480

20. Oxaloacetate synthase, reversible (OAASr), EC 2.3.3.1, 2.3.3.3, 4.1.3.7
   Citrate + CoA + H+ ⇌ Acetyl-CoA + H2O + Oxaloacetate  (cytosol)
   Genes: 1005398.3.910.peg

21. phosphoenolpyruvate carboxykinase (PPCK), EC 4.1.1.49
   ATP + Oxaloacetate → ADP + CO2 + Phosphoenolpyruvate  (cytosol)
   Genes: EC881042_RS04840

22. malic enzyme (NAD) (ME1), EC 1.1.1.38
   L-malate + NAD+ → CO2 + NADH + Pyruvate  (cytosol)
   Genes: WP_000433455.1 or EC881042_RS14725

23. Citrate Lyase (CITL), EC 4.1.3.6
   Citrate → Acetate + Oxaloacetate  (cytosol)
   Genes: EC881042_RS20855 or EC881042_RS20860 or EC881042_RS20850

24. succinate dehyrdogenase (SUCD4), EC 1.3.99.1
   FADH2 + Ubiquinone-8 ⇌ FAD + Ubiquinol-8  (cytosol)
   Genes: ((EC881042_RS20390 or EC881042_RS00690 or WP_000775540.1) and (EC881042_RS20385 or EC881042_RS00695)) or EC881042_RS0125170 or EC881042_RS20395

Genes: 1005398.3.254_13.peg, 1005398.3.917_11.peg, 1005398.3.918_12.peg, EC881042_RS23490, EC881042_RS15675, EC881042_RS20855, EC881042_RS20860, EC881042_RS20850, 1005398.3.5090_26.peg, 1005398.3.5091_24.peg, 1005398.3.2223_36.peg, 1005398.3.2224_34.peg, 1005398.3.5058_35.peg, 1005398.3.5076_36.peg, 1005398.3.924_37.peg, 1005398.3.1646_7.peg, 1005398.3.4929_41.peg, EC881042_RS10560, WP_000758066.1, 1005398.3.4058_38.peg, WP_000433455.1, EC881042_RS14725, EC881042_RS03480, 1005398.3.910.peg, EC881042_RS04840, EC881042_RS20390, EC881042_RS00690, WP_000775540.1, EC881042_RS20385, EC881042_RS00695, EC881042_RS0125170, EC881042_RS20395, 1005398.3.912_29.peg, 1005398.3.913_33.peg, 1005398.3.919_21.peg, 1005398.3.920_20.peg